Leptolyngbya_sp.O-77 (paromita98/RECONSTRUCTION-OF-GENOME-SCALE-METABOLIC-MODEL): Bifidobacterium shunt
Organism: an organism or community that the file does not name
36 reactions and 17 genes.

- D-Glucose + ATP => H+ + ADP + D-glucose-6-phosphate in the cytosol. ATP:D-glucose 6-phosphotransferase (EC 2.7.1.1, 2.7.1.2), encoded by NZ_AP017367_1_584197_585234. KEGG R00299; MetaNetX MNXR100612.
- D-glucose-6-phosphate <=> D-fructose-6-phosphate in the cytosol. D-glucose-6-phosphate aldose-ketose-isomerase (EC 5.3.1.9), encoded by NZ_AP017367_1_1253270_1251738. KEGG R00771; MetaNetX MNXR106678.
- D-fructose-6-phosphate + Glyceraldehyde3-phosphate <=> D-Xylulose5-phosphate + D-Erythrose4-phosphate in the cytosol. D-Fructose 6-phosphate:D-glyceraldehyde-3-phosphate glycolaldehyde transferase (EC 2.2.1.1), encoded by NZ_AP017367_1_3904138_3906129. KEGG R01067; MetaNetX MNXR106812.
- D-Ribulose5-phosphate <=> D-Xylulose5-phosphate in the cytosol. D-Ribulose-5-phosphate 3-epimerase (EC 5.1.3.1), encoded by NZ_AP017367_1_923663_924346. KEGG R01529; MetaNetX MNXR104083.
- Phosphate + D-Xylulose5-phosphate => H2O + Acetylphosphate + Glyceraldehyde3-phosphate in the cytosol. D-Xylulose 5-phosphate D-glyceraldehyde-3-phosphate-lyase (adding phosphate; acetyl-phosphate-forming) (EC 4.1.2.9), encoded by NZ_AP017367_1_1866124_1868463. KEGG R01621; MetaNetX MNXR107093.
- Phosphate + NAD + Glyceraldehyde3-phosphate <=> H+ + NADH + 1,3-Bisphospho-D-glycerate in the cytosol. D-Glyceraldehyde-3-phosphate:NAD+ oxidoreductase(phosphorylating) (EC 1.2.1.12), encoded by NZ_AP017367_1_245737_246747 or NZ_AP017367_1_2917620_2918612 or NZ_AP017367_1_4434917_4433934. KEGG R01061; MetaNetX MNXR100040.
- 3-Phosphoglycerate + ATP <=> ADP + 1,3-Bisphospho-D-glycerate in the cytosol. ATP:3-phospho-D-glycerate 1-phosphotransferase (EC 2.7.2.3), encoded by NZ_AP017367_1_3010563_3011777. KEGG R01512; MetaNetX MNXR102538.
- Glyceraldehyde3-phosphate + Sedoheptulose7-phosphate <=> ribose-5-phosphate + D-Xylulose5-phosphate in the cytosol. Sedoheptulose-7-phosphate:D-glyceraldehyde-3-phosphate glycolaldehyde transferase (EC 2.2.1.1), encoded by NZ_AP017367_1_3904138_3906129. MetaNetX MNXR107105.
- ribose-5-phosphate <=> D-Ribulose5-phosphate in the cytosol. D-ribose-5-phosphate aldose-ketose-isomerase (EC 5.3.1.6), encoded by NZ_AP017367_1_3486273_3485596. MetaNetX MNXR106809.
- alpha-D-Ribose 5-phosphate <=> D-Ribulose5-phosphate in the cytosol. D-ribose-5-phosphate aldose-ketose-isomerase (EC 5.3.1.6), encoded by NZ_AP017367_1_3486273_3485596.
- ribose-5-phosphate + Aminofructose 6-phosphate <=> Sedoheptulose7-phosphate + Iminoerythrose 4-phosphate in the cytosol. sedoheptulose-7-phosphate:D-glyceraldehyde-3-phosphate glycolaldehydetransferase (EC 2.2.1.1), encoded by NZ_AP017367_1_3904138_3906129. MetaNetX MNXR110376.
- Glyceraldehyde3-phosphate + Sedoheptulose7-phosphate <=> D-fructose-6-phosphate + D-Erythrose4-phosphate in the cytosol. sedoheptulose-7-phosphate:D-glyceraldehyde-3-phosphate glyceronetransferase (EC 2.2.1.2), encoded by NZ_AP017367_1_3013109_3012114. KEGG R08575; MetaNetX MNXR112107.
- beta-D-Glucose 6-phosphate <=> D-fructose-6-phosphate in the cytosol. beta-D-Glucose 6-phosphate ketol-isomerase (EC 5.3.1.9), encoded by NZ_AP017367_1_1253270_1251738.
- Glyceraldehyde3-phosphate + 6-O-phosphonato-beta-D-fructofuranose <=> D-Xylulose5-phosphate + D-Erythrose4-phosphate in the cytosol. beta-D-Fructose 6-phosphate:D-glyceraldehyde-3-phosphate glycolaldehyde transferase (EC 2.2.1.1), encoded by NZ_AP017367_1_3904138_3906129.
- TPP + D-Xylulose5-phosphate <=> Glyceraldehyde3-phosphate + 2-(1,2-Dihydroxyethyl)-TPP in the cytosol. D-xylulose-5-phosphate:thiamin diphosphate glycolaldehydetransferase (EC 2.2.1.1), encoded by NZ_AP017367_1_3904138_3906129. KEGG R06861; MetaNetX MNXR110598.
- Glyceraldehyde3-phosphate + Sedoheptulose7-phosphate <=> D-Xylulose5-phosphate + alpha-D-Ribose 5-phosphate in the cytosol. Sedoheptulose-7-phosphate:D-glyceraldehyde-3-phosphate glycolaldehyde transferase (EC 2.2.1.1), encoded by NZ_AP017367_1_3904138_3906129.
- Aminofructose 6-phosphate + alpha-D-Ribose 5-phosphate <=> Sedoheptulose7-phosphate + Iminoerythrose 4-phosphate in the cytosol. sedoheptulose-7-phosphate:D-glyceraldehyde-3-phosphate glycolaldehydetransferase (EC 2.2.1.1), encoded by NZ_AP017367_1_3904138_3906129.
- TPP + Sedoheptulose7-phosphate <=> ribose-5-phosphate + 2-(1,2-Dihydroxyethyl)-TPP in the cytosol. D-Sedoheptulose-7-phosphate:thiamin diphosphate glycolaldehydetransferase (EC 2.2.1.1), encoded by NZ_AP017367_1_3904138_3906129. MetaNetX MNXR110600.
- TPP + Sedoheptulose7-phosphate <=> 2-(1,2-Dihydroxyethyl)-TPP + alpha-D-Ribose 5-phosphate in the cytosol. D-Sedoheptulose-7-phosphate:thiamin diphosphate glycolaldehydetransferase (EC 2.2.1.1), encoded by NZ_AP017367_1_3904138_3906129.
- ATP + Acetate <=> ADP + Acetylphosphate in the cytosol. ATP:acetate phosphotransferase (EC 2.7.2.1), encoded by NZ_AP017367_1_369981_371189. KEGG R00315; MetaNetX MNXR95269.
- D-glucose-6-phosphate <=> beta-D-Glucose 6-phosphate in the cytosol. alpha-D-Glucose 6-phosphate ketol-isomerase (EC 5.3.1.9), encoded by NZ_AP017367_1_1253270_1251738.
- 2-Phospho-D-glycerate <=> H2O + Phosphoenolpyruvate in the cytosol. 2-phospho-D-glycerate hydro-lyase (phosphoenolpyruvate-forming) (EC 4.2.1.11), encoded by NZ_AP017367_1_1406654_1407637. KEGG R00658; MetaNetX MNXR97932.
- H+ + ADP + Phosphoenolpyruvate => Pyruvate + ATP in the cytosol. ATP:pyruvate 2-O-phosphotransferase (EC 2.7.1.40), encoded by NZ_AP017367_1_1684548_1682818 or NZ_AP017367_1_5405587_5404190. KEGG R00200; MetaNetX MNXR103371.
- H+ + Phosphoenolpyruvate + GDP => Pyruvate + GTP in the cytosol. GTP:pyruvate 2-O-phosphotransferase (EC 2.7.1.40), encoded by NZ_AP017367_1_1684548_1682818 or NZ_AP017367_1_5405587_5404190. KEGG R00430; MetaNetX MNXR100460.
- H+ + Phosphoenolpyruvate + CDP => Pyruvate + CTP in the cytosol. CTP:pyruvate 2-O-phosphotransferase (EC 2.7.1.40), encoded by NZ_AP017367_1_1684548_1682818 or NZ_AP017367_1_5405587_5404190. KEGG R00572; MetaNetX MNXR103373.
- H+ + UDP + Phosphoenolpyruvate => Pyruvate + UTP in the cytosol. UTP:pyruvate 2-O-phosphotransferase (EC 2.7.1.40), encoded by NZ_AP017367_1_1684548_1682818 or NZ_AP017367_1_5405587_5404190. KEGG R00659; MetaNetX MNXR103372.
- H+ + Phosphoenolpyruvate + IDP => Pyruvate + ITP in the cytosol. ITP:pyruvate 2-O-phosphotransferase (EC 2.7.1.40), encoded by NZ_AP017367_1_1684548_1682818 or NZ_AP017367_1_5405587_5404190. KEGG R00724; MetaNetX MNXR103374.
- H+ + Phosphoenolpyruvate + dADP => Pyruvate + dATP in the cytosol. dATP:pyruvate 2-O-phosphotransferase (EC 2.7.1.40), encoded by NZ_AP017367_1_1684548_1682818 or NZ_AP017367_1_5405587_5404190. KEGG R01138; MetaNetX MNXR97145.
- H+ + Phosphoenolpyruvate + dGDP => Pyruvate + dGTP in the cytosol. dGTP:pyruvate 2-O-phosphotransferase (EC 2.7.1.40), encoded by NZ_AP017367_1_1684548_1682818 or NZ_AP017367_1_5405587_5404190. KEGG R01858; MetaNetX MNXR95613.
- H+ + Phosphoenolpyruvate + NDP => Pyruvate + NTP in the cytosol. NTP:pyruvate O2-phosphotransferase (EC 2.7.1.40), encoded by NZ_AP017367_1_1684548_1682818 or NZ_AP017367_1_5405587_5404190. KEGG R02320; MetaNetX MNXR107441.
- 2-Phospho-D-glycerate <=> 3-Phosphoglycerate in the cytosol. 2-Phospho-D-glycerate 2,3-phosphomutase (EC 5.4.2.12), encoded by NZ_AP017367_1_1991916_1990384 or NZ_AP017367_1_5404072_5403413. KEGG R01518; MetaNetX MNXR102547.
- beta-D-Glucose + ATP => H+ + ADP + beta-D-Glucose 6-phosphate in the cytosol. ATP:beta-D-glucose 6-phosphotransferase (EC 2.7.1.1, 2.7.1.2), encoded by NZ_AP017367_1_584197_585234. KEGG R01600; MetaNetX MNXR107081.
- 3-Phospho-D-erythronate <=> H2O + Phosphoenol-4-deoxy-3-tetrulosonate in the cytosol. 3-Phospho-D-erythronate hydro-lyase (EC 4.2.1.11), encoded by NZ_AP017367_1_1406654_1407637. KEGG R04206; MetaNetX MNXR108733.
- ATP + ALPHA-D-GLUCOSE => H+ + ADP + 6-O-phosphonato-alpha-D-glucopyranose in the cytosol. ATP:alpha-D-glucose 6-phosphotransferase (EC 2.7.1.1, 2.7.1.2), encoded by NZ_AP017367_1_584197_585234.
- 6-O-phosphonato-alpha-D-glucopyranose <=> 6-O-phosphonato-beta-D-fructofuranose in the cytosol. alpha-D-Glucose 6-phosphate ketol-isomerase (EC 5.3.1.9), encoded by NZ_AP017367_1_1253270_1251738.
- L-ribulose-5-phosphate <=> L-Xylulose 5-phosphate in the cytosol. Ribulose Phosphate 3 Epimerase (EC 5.1.3.1), encoded by NZ_AP017367_1_923663_924346.